A KEGG organism pathway
Organism: Methylobacterium mesophilicum (Prokaryotes > Bacteria > Alphaproteobacteria > Methylobacterium)
The steps and any description are KEGG's general ones. This genome's genes are matched to them by orthology.
Only part of this genome's gene assignments is listed here. (part 1 of 2)

## Reaction sequence 1
Step 1: L-Aspartate => Iminoaspartate. L-Aspartate + Oxygen <=> Iminoaspartate + Hydrogen peroxide (R00481, EC 1.4.3.16). Catalysed by L-aspartate oxidase: MMSR116_13160. Alternatively: L-Aspartate + NAD+ <=> Iminoaspartate + NADH + H+ (R07410, EC 1.4.1.21). Catalysed by aspartate dehydrogenase: MMSR116_04725. Alternatively: L-Aspartate + NADP+ <=> Iminoaspartate + NADPH + H+ (R07407, EC 1.4.1.21). Catalysed by aspartate dehydrogenase: MMSR116_04725.
Step 2: Iminoaspartate => Quinolinate. Quinolinate + 2 H2O + Orthophosphate <=> Iminoaspartate + Glycerone phosphate (R04292, EC 2.5.1.72). Catalysed by quinolinate synthase: nadA (MMSR116_13165).
Step 3: Quinolinate => Nicotinate D-ribonucleotide. Nicotinate D-ribonucleotide + Diphosphate + CO2 <=> Quinolinate + 5-Phospho-alpha-D-ribose 1-diphosphate (R03348, EC 2.4.2.19). Catalysed by nicotinate-nucleotide pyrophosphorylase (carboxylating): MMSR116_13155.
Step 4: Nicotinate D-ribonucleotide => Deamino-NAD+. ATP + Nicotinate D-ribonucleotide <=> Diphosphate + Deamino-NAD+ (R03005, EC 2.7.7.18). Catalysed by nicotinate-nucleotide adenylyltransferase: MMSR116_07425.
Step 5: Deamino-NAD+ => NAD+. ATP + Deamino-NAD+ + L-Glutamine + H2O <=> AMP + Diphosphate + NAD+ + L-Glutamate (R00257, EC 6.3.5.1). Catalysed by NAD+ synthase (glutamine-hydrolysing): MMSR116_20910.

## Reaction sequence 2
Step 1: UMP <=> UDP. ATP + UMP <=> ADP + UDP (R00158, EC 2.7.4.22). Catalysed by uridylate kinase: MMSR116_12520.
Step 2: UDP <=> UTP. ATP + UDP <=> ADP + UTP (R00156, EC 2.7.4.6). Catalysed by nucleoside-diphosphate kinase: MMSR116_16485.
Step 3: UTP => CTP. ATP + UTP + Ammonia <=> ADP + Orthophosphate + CTP (R00571, EC 6.3.4.2). Catalysed by CTP synthase: MMSR116_15345. Alternatively: ATP + UTP + L-Glutamine + H2O <=> ADP + Orthophosphate + CTP + L-Glutamate (R00573, EC 6.3.4.2). Catalysed by CTP synthase: MMSR116_15345.
Step 4: CTP <=> CDP. ATP + CDP <=> ADP + CTP (R00570, EC 2.7.4.6). Catalysed by nucleoside-diphosphate kinase: MMSR116_16485.

## Reaction sequence 3
Step 1: IMP => N6-(1,2-Dicarboxyethyl)-AMP. GTP + IMP + L-Aspartate <=> GDP + Orthophosphate + N6-(1,2-Dicarboxyethyl)-AMP (R01135, EC 6.3.4.4). Catalysed by adenylosuccinate synthase: MMSR116_11330.
Step 2: N6-(1,2-Dicarboxyethyl)-AMP => AMP. N6-(1,2-Dicarboxyethyl)-AMP <=> Fumarate + AMP (R01083, EC 4.3.2.2). Catalysed by adenylosuccinate lyase: MMSR116_11345.
Step 3: AMP => ADP. ATP + AMP <=> 2 ADP (R00127, EC 2.7.4.3). Catalysed by adenylate kinase: MMSR116_23195.
Step 4: ADP => ATP. ATP + NDP <=> ADP + Nucleoside triphosphate (R00331, EC 2.7.4.6). Catalysed by nucleoside-diphosphate kinase: MMSR116_16485.

## Reaction sequence 4 (genes listed for only part of it)
Step 1: Pimeloyl-[acyl-carrier protein] => 8-Amino-7-oxononanoate. Pimeloyl-[acyl-carrier protein] + L-Alanine <=> 8-Amino-7-oxononanoate + Acyl-carrier protein + CO2 (R10124, EC 2.3.1.47). Catalysed by 8-amino-7-oxononanoate synthase: MMSR116_22130.
Step 2: New starting compound: Pimeloyl-CoA => 8-Amino-7-oxononanoate. Pimeloyl-CoA + L-Alanine <=> 8-Amino-7-oxononanoate + CoA + CO2 (R03210, EC 2.3.1.47). Catalysed by 8-amino-7-oxononanoate synthase: MMSR116_22130.
Step 3: 8-Amino-7-oxononanoate => 7,8-Diaminononanoate. Reaction R03231.
Step 4: 7,8-Diaminononanoate => Dethiobiotin. ATP + 7,8-Diaminononanoate + CO2 <=> ADP + Orthophosphate + Dethiobiotin (R03182, EC 6.3.3.3). Catalysed by dethiobiotin synthetase: bioD (MMSR116_19625).
Step 5: Dethiobiotin => Biotin. Dethiobiotin + Sulfur donor + 2 S-Adenosyl-L-methionine + 2 e- + 2 H+ <=> Biotin + 2 L-Methionine + 2 5'-Deoxyadenosine (R01078, EC 2.8.1.6). Catalysed by biotin synthase: bioB (MMSR116_03450).

## Reaction sequence 5
Step 1: Octanoyl-[acp] => [Lipoyl-carrier protein E2]-N6-octanoyl-L-lysine. Octanoyl-[acp] + Lipoyl-carrier protein E2 <=> [Lipoyl-carrier protein E2]-N6-octanoyl-L-lysine + Acyl-carrier protein (R12427, EC 2.3.1.181). Catalysed by lipoyl(octanoyl) transferase: lipB (MMSR116_25800).
Step 2: [Lipoyl-carrier protein E2]-N6-octanoyl-L-lysine => Enzyme N6-(dihydrolipoyl)lysine. [Lipoyl-carrier protein E2]-N6-octanoyl-L-lysine + [Fe-S] cluster scaffold protein carrying a [4Fe-4S]2+ cluster + 2 S-Adenosyl-L-methionine + 2 Reduced [2Fe-2S] ferredoxin + 8 H+ <=> Enzyme N6-(dihydrolipoyl)lysine + [Fe-S] cluster scaffold protein + 2 Hydrogen sulfide + 4 Fe2+ + 2 L-Methionine + 2 5'-Deoxyadenosine + 2 Oxidized [2Fe-2S] ferredoxin (R12423, EC 2.8.1.8). Catalysed by lipoyl synthase: lipA (MMSR116_23305).
Step 3: From the substrate of step 1: Octanoyl-[acp] => [Glycine cleavage system H]-N6-octanoyl-L-lysine. Octanoyl-[acp] + Glycine cleavage system H <=> [Glycine cleavage system H]-N6-octanoyl-L-lysine + Acyl-carrier protein (R12428, EC 2.3.1.181). Catalysed by lipoyl(octanoyl) transferase: lipB.
Step 4: [Glycine cleavage system H]-N6-octanoyl-L-lysine => Dihydrolipoylprotein. [Glycine cleavage system H]-N6-octanoyl-L-lysine + [Fe-S] cluster scaffold protein carrying a [4Fe-4S]2+ cluster + 2 S-Adenosyl-L-methionine + 2 Reduced [2Fe-2S] ferredoxin + 8 H+ <=> Dihydrolipoylprotein + [Fe-S] cluster scaffold protein + 2 Hydrogen sulfide + 4 Fe2+ + 2 L-Methionine + 2 5'-Deoxyadenosine + 2 Oxidized [2Fe-2S] ferredoxin (R12424, EC 2.8.1.8). Catalysed by lipoyl synthase: lipA.

## Reaction sequence 6 (genes listed for only part of it)
Step 1: Pantothenate => D-4'-Phosphopantothenate. Reaction R03018.
Step 2: D-4'-Phosphopantothenate => (R)-4'-Phosphopantothenoyl-L-cysteine. CTP + D-4'-Phosphopantothenate + L-Cysteine <=> CMP + Diphosphate + (R)-4'-Phosphopantothenoyl-L-cysteine (R04231, EC 6.3.2.5). Catalysed by phosphopantothenoylcysteine decarboxylase / phosphopantothenate---cysteine ligase: coaBC (MMSR116_21815).
Step 3: (R)-4'-Phosphopantothenoyl-L-cysteine => Pantetheine 4'-phosphate. (R)-4'-Phosphopantothenoyl-L-cysteine <=> Pantetheine 4'-phosphate + CO2 (R03269, EC 4.1.1.36). Catalysed by phosphopantothenoylcysteine decarboxylase / phosphopantothenate---cysteine ligase: coaBC.
Step 4: Pantetheine 4'-phosphate => Dephospho-CoA. ATP + Pantetheine 4'-phosphate <=> Diphosphate + Dephospho-CoA (R03035, EC 2.7.7.3). Catalysed by pantetheine-phosphate adenylyltransferase: coaD (MMSR116_23440).
Step 5: Dephospho-CoA => CoA. Reaction R00130.

## Reaction sequence 7
Step 1: L-Glutamate => gamma-L-Glutamyl-L-cysteine. ATP + L-Glutamate + L-Cysteine <=> ADP + Orthophosphate + gamma-L-Glutamyl-L-cysteine (R00894, EC 6.3.2.2). Catalysed by glutamate---cysteine ligase: MMSR116_12750.
Step 2: gamma-L-Glutamyl-L-cysteine => Glutathione. ATP + gamma-L-Glutamyl-L-cysteine + Glycine <=> ADP + Orthophosphate + Glutathione (R00497, EC 6.3.2.3). Catalysed by glutathione synthase: gshB (MMSR116_26655).

## Reaction sequence 8
Step 1: Uroporphyrinogen III => Precorrin 2. 2 S-Adenosyl-L-methionine + Uroporphyrinogen III <=> 2 S-Adenosyl-L-homocysteine + Precorrin 2 (R03194, EC 2.1.1.107). Catalysed by uroporphyrin-III C-methyltransferase / precorrin-2 dehydrogenase / sirohydrochlorin ferrochelatase: cobA (MMSR116_20215).
Step 2: Precorrin 2 => Precorrin 3A. S-Adenosyl-L-methionine + Precorrin 2 <=> S-Adenosyl-L-homocysteine + Precorrin 3A + H+ (R03948, EC 2.1.1.130). Catalysed by precorrin-2/cobalt-factor-2 C20-methyltransferase: MMSR116_15295.
Step 3: Precorrin 3A => Precorrin 3B. Precorrin 3A + Oxygen + NADH + H+ <=> Precorrin 3B + NAD+ + H2O (R05217, EC 1.14.13.83). Catalysed by precorrin-3B synthase: cobG (MMSR116_15305).
Step 4: Precorrin 3B => Precorrin 4. S-Adenosyl-L-methionine + Precorrin 3B <=> S-Adenosyl-L-homocysteine + Precorrin 4 (R05180, EC 2.1.1.131). Catalysed by precorrin-3B C17-methyltransferase / cobalt-factor III methyltransferase: cobJ (MMSR116_15290).
Step 5: Precorrin 4 => Precorrin 5. S-Adenosyl-L-methionine + Precorrin 4 <=> S-Adenosyl-L-homocysteine + Precorrin 5 (R05181, EC 2.1.1.133). Catalysed by precorrin-4/cobalt-precorrin-4 C11-methyltransferase: cobM (MMSR116_15270).
Step 6: Precorrin 5 => Precorrin 6X. Precorrin 6X + Acetate + S-Adenosyl-L-homocysteine <=> Precorrin 5 + S-Adenosyl-L-methionine + H2O (R05219, EC 2.1.1.152). Catalysed by precorrin-6A synthase: MMSR116_01780.
Step 7: Precorrin 6X => Precorrin 6Y. Precorrin 6Y + NADP+ <=> Precorrin 6X + NADPH + H+ (R05150, EC 1.3.1.54). Catalysed by precorrin-6A/cobalt-precorrin-6A reductase: MMSR116_15285.
Step 8: Precorrin 6Y => Precorrin 8X. 2 S-Adenosyl-L-methionine + Precorrin 6Y <=> 2 S-Adenosyl-L-homocysteine + Precorrin 8X + CO2 (R05149, EC 2.1.1.132). Catalysed by precorrin-6B C5,15-methyltransferase / cobalt-precorrin-6B C5,C15-methyltransferase: MMSR116_15280.
Step 9: Precorrin 8X <=> Hydrogenobyrinate (R05177, EC 5.4.99.61). Catalysed by precorrin-8X/cobalt-precorrin-8 methylmutase: MMSR116_15300.
Step 10: Hydrogenobyrinate => Hydrogenobyrinate a,c diamide. Hydrogenobyrinate + 2 L-Glutamine + 2 ATP + 2 H2O <=> Hydrogenobyrinate a,c diamide + 2 Orthophosphate + 2 L-Glutamate + 2 ADP (R05224, EC 6.3.5.9). Catalysed by cobyrinic acid a,c-diamide synthase: MMSR116_15265.
Step 11: Hydrogenobyrinate a,c diamide => Cob(II)yrinate a,c diamide. Hydrogenobyrinate a,c diamide + Cobalt ion + ATP + H2O <=> Cob(II)yrinate a,c diamide + Orthophosphate + ADP + H+ (R05227, EC 6.6.1.2). Catalysed by cobaltochelatase CobN: cobN (MMSR116_15310); cobaltochelatase CobS: cobS (MMSR116_21145); cobaltochelatase CobT: cobT (MMSR116_21140).

## Reaction sequence 9 (genes listed for only part of it)
Step 1: Uroporphyrinogen III => Precorrin 2. Reaction R03194 (cobA), as in step 1 of reaction sequence 8.
Step 2: Precorrin 2 => Sirohydrochlorin. Precorrin 2 + NAD+ <=> Sirohydrochlorin + NADH + H+ (R03947, EC 1.3.1.76). Catalysed by uroporphyrin-III C-methyltransferase / precorrin-2 dehydrogenase / sirohydrochlorin ferrochelatase: cobA.
Step 3: Sirohydrochlorin => Cobalt-sirohydrochlorin. Reaction R05807.
Step 4: Cobalt-sirohydrochlorin => Cobalt-factor III. Cobalt-sirohydrochlorin + S-Adenosyl-L-methionine <=> Cobalt-factor III + S-Adenosyl-L-homocysteine (R05808, EC 2.1.1.151). Catalysed by precorrin-2/cobalt-factor-2 C20-methyltransferase: MMSR116_15295.
Step 5: Cobalt-factor III => Cobalt-precorrin 4. S-Adenosyl-L-methionine + Cobalt-factor III + Reduced acceptor <=> S-Adenosyl-L-homocysteine + Cobalt-precorrin 4 + Acceptor (R11580, EC 2.1.1.272). Catalysed by precorrin-3B C17-methyltransferase / cobalt-factor III methyltransferase: cobJ.
Step 6: Cobalt-precorrin 4 => Cobalt-precorrin 5A. Cobalt-precorrin 4 + S-Adenosyl-L-methionine <=> Cobalt-precorrin 5A + S-Adenosyl-L-homocysteine (R05810, EC 2.1.1.271). Catalysed by precorrin-4/cobalt-precorrin-4 C11-methyltransferase: cobM.
Step 7: Cobalt-precorrin 5A => Cobalt-precorrin 5B. Cobalt-precorrin 5A + H2O <=> Cobalt-precorrin 5B + Acetaldehyde (R07772, EC 3.7.1.12). Catalysed by cobalt-precorrin 5A hydrolase: MMSR116_15275.
Step 8: Cobalt-precorrin 5B => Cobalt-precorrin 6. Reaction R07773.
Step 9: Cobalt-precorrin 6 => Cobalt-dihydro-precorrin 6. Cobalt-precorrin 6 + NADH + H+ <=> Cobalt-dihydro-precorrin 6 + NAD+ (R05812, EC 1.3.1.106). Catalysed by precorrin-6A/cobalt-precorrin-6A reductase: MMSR116_15285.
Step 10: Cobalt-dihydro-precorrin 6 => Cobalt-precorrin 7. Cobalt-dihydro-precorrin 6 + S-Adenosyl-L-methionine <=> Cobalt-precorrin 7 + S-Adenosyl-L-homocysteine + CO2 (R07774, EC 2.1.1.196). Catalysed by precorrin-6B C5,15-methyltransferase / cobalt-precorrin-6B C5,C15-methyltransferase: MMSR116_15280.
Step 11: Cobalt-precorrin 7 => Cobalt-precorrin 8. Cobalt-precorrin 7 + S-Adenosyl-L-methionine <=> Cobalt-precorrin 8 + S-Adenosyl-L-homocysteine (R07775, EC 2.1.1.289). Catalysed by precorrin-6B C5,15-methyltransferase / cobalt-precorrin-6B C5,C15-methyltransferase: MMSR116_15280.
Step 12: Cobalt-precorrin 8 <=> Cobyrinate (R05814, EC 5.4.99.60). Catalysed by precorrin-8X/cobalt-precorrin-8 methylmutase: MMSR116_15300.
Step 13: Cobyrinate => Cob(II)yrinate a,c diamide. Cobyrinate + 2 L-Glutamine + 2 ATP + 2 H2O <=> Cob(II)yrinate a,c diamide + 2 L-Glutamate + 2 ADP + 2 Orthophosphate (R05815, EC 6.3.5.11). Catalysed by cobyrinic acid a,c-diamide synthase: MMSR116_15265.

## Reaction sequence 10 (genes listed for only part of it)
Step 1: L-Glutamate => L-Glutamyl-tRNA(Glu). tRNA(Glu) + L-Glutamate + ATP <=> L-Glutamyl-tRNA(Glu) + Diphosphate + AMP (R05578, EC 6.1.1.17). Catalysed by glutamyl-tRNA synthetase: MMSR116_24145.
Step 2: L-Glutamyl-tRNA(Glu) => (S)-4-Amino-5-oxopentanoate. Reaction R04109.
Step 3: (S)-4-Amino-5-oxopentanoate => 5-Aminolevulinate. 5-Aminolevulinate <=> (S)-4-Amino-5-oxopentanoate (R02272, EC 5.4.3.8). Catalysed by glutamate-1-semialdehyde 2,1-aminomutase: MMSR116_14755.
Step 4: 5-Aminolevulinate => Porphobilinogen. 2 5-Aminolevulinate <=> Porphobilinogen + 2 H2O (R00036, EC 4.2.1.24). Catalysed by porphobilinogen synthase: hemB (MMSR116_11365).
Step 5: Porphobilinogen => Hydroxymethylbilane. 4 Porphobilinogen + H2O <=> Hydroxymethylbilane + 4 Ammonia (R00084, EC 2.5.1.61). Catalysed by hydroxymethylbilane synthase: hemC (MMSR116_13515).
Step 6: Hydroxymethylbilane => Uroporphyrinogen III. Hydroxymethylbilane <=> Uroporphyrinogen III + H2O (R03165, EC 4.2.1.75). Catalysed by uroporphyrinogen-III synthase: MMSR116_23920.
Step 7: Uroporphyrinogen III => Coproporphyrinogen III. Uroporphyrinogen III <=> Coproporphyrinogen III + 4 CO2 (R03197, EC 4.1.1.37). Catalysed by uroporphyrinogen decarboxylase: MMSR116_05445.
Step 8: Coproporphyrinogen III => Protoporphyrinogen IX. Coproporphyrinogen III + Oxygen <=> Protoporphyrinogen IX + 2 CO2 + 2 H2O (R03220, EC 1.3.3.3). Catalysed by coproporphyrinogen III oxidase: hemF (MMSR116_24745).
Step 9: Protoporphyrinogen IX => Protoporphyrin. Protoporphyrinogen IX + 3 Acceptor <=> Protoporphyrin + 3 Reduced acceptor (R12605, EC 1.3.99.-). Catalysed by protoporphyrinogen IX oxidase: hemJ (MMSR116_05440).
Step 10: Protoporphyrin => Heme. Protoporphyrin + Fe2+ <=> Heme + 2 H+ (R00310, EC 4.98.1.1). Catalysed by protoporphyrin/coproporphyrin ferrochelatase: MMSR116_19610.

## Reaction sequence 11 (genes listed for only part of it)
Step 1: Cob(II)yrinate a,c diamide => Adenosyl cobyrinate a,c diamide. 2 ATP + 2 Cob(II)yrinate a,c diamide + [Reduced NADPH---hemoprotein reductase] <=> 2 Triphosphate + 2 Adenosyl cobyrinate a,c diamide + [Oxidized NADPH---hemoprotein reductase] (R12184, EC 2.5.1.17). Catalysed by cob(I)alamin adenosyltransferase: MMSR116_07755; cob(I)alamin adenosyltransferase: cobO (MMSR116_31150).
Step 2: Adenosyl cobyrinate a,c diamide => Adenosyl cobyrinate hexaamide. Adenosyl cobyrinate a,c diamide + 4 L-Glutamine + 4 ATP + 4 H2O <=> Adenosyl cobyrinate hexaamide + 4 L-Glutamate + 4 Orthophosphate + 4 ADP (R05225, EC 6.3.5.10). Catalysed by adenosylcobyric acid synthase: MMSR116_31145.
Step 3: Adenosyl cobyrinate hexaamide => Adenosyl cobinamide. ATP + Adenosyl cobyrinate hexaamide + (R)-1-Aminopropan-2-ol <=> ADP + Orthophosphate + Adenosyl cobinamide (R07302, EC 6.3.1.10). Catalysed by cobalamin biosynthesis protein CobC: MMSR116_31125; adenosylcobinamide-phosphate synthase: cobD (MMSR116_31130).
Step 4: Adenosyl cobinamide => Adenosyl cobinamide phosphate. Adenosyl cobinamide + ATP <=> Adenosyl cobinamide phosphate + ADP (R05221, EC 2.7.1.156). Catalysed by adenosylcobinamide kinase / adenosylcobinamide-phosphate guanylyltransferase: cobU (MMSR116_31155). Alternatively: Adenosyl cobinamide + GTP <=> Adenosyl cobinamide phosphate + GDP (R06558, EC 2.7.1.156). Catalysed by adenosylcobinamide kinase / adenosylcobinamide-phosphate guanylyltransferase: cobU.
- Alternative to steps 3-4: Adenosyl cobyrinate hexaamide => Adenosyl cobinamide phosphate. Adenosyl cobyrinate hexaamide + D-1-Aminopropan-2-ol O-phosphate + ATP <=> Adenosyl cobinamide phosphate + ADP + Orthophosphate (R06529, EC 6.3.1.10). Catalysed by cobalamin biosynthesis protein CobC: MMSR116_31125; adenosylcobinamide-phosphate synthase: cobD.
Step 5: Adenosyl cobinamide phosphate => Adenosine-GDP-cobinamide. Adenosyl cobinamide phosphate + GTP <=> Adenosine-GDP-cobinamide + Diphosphate (R05222, EC 2.7.7.62). Catalysed by adenosylcobinamide kinase / adenosylcobinamide-phosphate guanylyltransferase: cobU.
Step 6: New starting compound: Dimethylbenzimidazole => N1-(5-Phospho-alpha-D-ribosyl)-5,6-dimethylbenzimidazole. Nicotinate D-ribonucleotide + Dimethylbenzimidazole <=> Nicotinate + N1-(5-Phospho-alpha-D-ribosyl)-5,6-dimethylbenzimidazole + H+ (R04148, EC 2.4.2.21). Catalysed by nicotinate-nucleotide--dimethylbenzimidazole phosphoribosyltransferase: cobT (MMSR116_25510).
Step 7: N1-(5-Phospho-alpha-D-ribosyl)-5,6-dimethylbenzimidazole => alpha-Ribazole. Reaction R04594.
Step 8: Adenosine-GDP-cobinamide + alpha-Ribazole => Cobamide coenzyme. Cobamide coenzyme + GMP <=> Adenosine-GDP-cobinamide + alpha-Ribazole (R05223, EC 2.7.8.26). Catalysed by adenosylcobinamide-GDP ribazoletransferase: cobS (MMSR116_25515).

## Reaction sequence 12 (genes listed for only part of it)
Step 1: Malonyl-[acyl-carrier protein] => Malonyl-[acp] methyl ester. Reaction R09543.
Step 2: Malonyl-[acp] methyl ester => 3-Ketoglutaryl-[acp] methyl ester. Malonyl-[acp] methyl ester + Malonyl-[acyl-carrier protein] <=> 3-Ketoglutaryl-[acp] methyl ester + CO2 + Acyl-carrier protein (R10115, EC 2.3.1.179, 2.3.1.41). Catalysed by 3-oxoacyl-[acyl-carrier-protein] synthase I: fabB (MMSR116_06750); 3-oxoacyl-[acyl-carrier-protein] synthase II: MMSR116_03680, MMSR116_15520, fabF (MMSR116_26495).
Step 3: 3-Ketoglutaryl-[acp] methyl ester => 3-Hydroxyglutaryl-[acp] methyl ester. 3-Ketoglutaryl-[acp] methyl ester + NADPH + H+ <=> 3-Hydroxyglutaryl-[acp] methyl ester + NADP+ (R10116, EC 1.1.1.100). Catalysed by 3-oxoacyl-[acyl-carrier protein] reductase: MMSR116_06370, MMSR116_12010, MMSR116_13455, MMSR116_15525, fabG (MMSR116_26505).
Step 4: 3-Hydroxyglutaryl-[acp] methyl ester => Enoylglutaryl-[acp] methyl ester. 3-Hydroxyglutaryl-[acp] methyl ester <=> Enoylglutaryl-[acp] methyl ester + H2O (R10117, EC 4.2.1.59). Catalysed by 3-hydroxyacyl-[acyl-carrier-protein] dehydratase: MMSR116_03685, fabZ (MMSR116_12470).
Step 5: Enoylglutaryl-[acp] methyl ester => Glutaryl-[acp] methyl ester. Enoylglutaryl-[acp] methyl ester + NADPH + H+ <=> Glutaryl-[acp] methyl ester + NADP+ (R10118, EC 1.3.1.10). Catalysed by enoyl-[acyl-carrier protein] reductase I: fabI (MMSR116_03185), fabI (MMSR116_06745), fabI (MMSR116_14870).
Step 6: Glutaryl-[acp] methyl ester => 3-Ketopimeloyl-[acp] methyl ester. Glutaryl-[acp] methyl ester + Malonyl-[acyl-carrier protein] <=> 3-Ketopimeloyl-[acp] methyl ester + CO2 + Acyl-carrier protein (R10119, EC 2.3.1.179, 2.3.1.41). Catalysed by 3-oxoacyl-[acyl-carrier-protein] synthase I: fabB; 3-oxoacyl-[acyl-carrier-protein] synthase II: MMSR116_03680, MMSR116_15520, fabF.
Step 7: 3-Ketopimeloyl-[acp] methyl ester => 3-Hydroxypimeloyl-[acp] methyl ester. 3-Ketopimeloyl-[acp] methyl ester + NADPH + H+ <=> 3-Hydroxypimeloyl-[acp] methyl ester + NADP+ (R10120, EC 1.1.1.100). Catalysed by 3-oxoacyl-[acyl-carrier protein] reductase: MMSR116_06370, MMSR116_12010, MMSR116_13455, MMSR116_15525, fabG.
Step 8: 3-Hydroxypimeloyl-[acp] methyl ester => Enoylpimeloyl-[acp] methyl ester. 3-Hydroxypimeloyl-[acp] methyl ester <=> Enoylpimeloyl-[acp] methyl ester + H2O (R10121, EC 4.2.1.59). Catalysed by 3-hydroxyacyl-[acyl-carrier-protein] dehydratase: MMSR116_03685, fabZ.

The pathway described above: Biosynthesis of cofactors - Methylobacterium mesophilicum
KEGG pathway mmes01240
Class: Pathway map
